One subsystem of 460384.0 (lanl/friendlyNets), a genome-scale metabolic model of Enterocloster lavalensis: 3 reactions and 3 genes.
The model file names no subsystems; reactions are grouped by the subsystem or pathway that their identifiers have in BiGG, VMH, KEGG or MetaCyc, so a group may be only a fragment of its pathway.

1. rxn02527, EC 1.1.1.-
   Butanal + NADH + H+ <-> n-Butanol + NAD  (cytosol)
   Genes: SEU22238.1

2. Acetoacetate:CoA ligase (AMP-forming), EC 6.2.1.16
   ATP + CoA + Acetoacetate -> PPi + AMP + H+ + Acetoacetyl-CoA  (cytosol)
   Genes: SET86461.1

3. ATP:butanoate 1-phosphotransferase, EC 2.7.2.7
   Butyrate + ATP <-> Butanoylphosphate + ADP  (cytosol)
   Genes: SET43128.1

Subsystem: Butanoate metabolism